# Microbial metabolism in diverse environments - Clavibacter californiensis (part 1 of 2)
KEGG pathway ccaf01120
Organism: Clavibacter californiensis (Prokaryotes > Bacteria > Actinomycetota > Clavibacter)
Genes are placed on KEGG's reference pathway by orthology. The organism may not use every step.
Only part of this genome's gene assignments is listed here.
Class: Pathway map

[Pentose phosphate pathway (Pentose phosphate cycle) (module M00004, complete in this genome)]
1. beta-D-Glucose 6-phosphate <=> D-Glucono-1,5-lactone 6-phosphate. beta-D-Glucose 6-phosphate + NADP+ <=> D-Glucono-1,5-lactone 6-phosphate + NADPH + H+ (R02736, EC 1.1.1.363, 1.1.1.49). Catalysed by glucose-6-phosphate 1-dehydrogenase: FGD68_07455, FGD68_09985, zwf (FGD68_11115). Alternatively: beta-D-Glucose 6-phosphate + NAD+ <=> D-Glucono-1,5-lactone 6-phosphate + NADH + H+ (R10907, EC 1.1.1.363). Catalysed by glucose-6-phosphate 1-dehydrogenase: FGD68_07455, FGD68_09985, zwf.
2. D-Glucono-1,5-lactone 6-phosphate <=> 6-Phospho-D-gluconate. D-Glucono-1,5-lactone 6-phosphate + H2O <=> 6-Phospho-D-gluconate (R02035, EC 3.1.1.31). Catalysed by 6-phosphogluconolactonase: pgl (FGD68_11125).
3. 6-Phospho-D-gluconate <=> D-Ribulose 5-phosphate. 6-Phospho-D-gluconate + NADP+ <=> D-Ribulose 5-phosphate + CO2 + NADPH + H+ (R01528, EC 1.1.1.44). Catalysed by 6-phosphogluconate dehydrogenase: gnd (FGD68_02205), gndA (FGD68_13780). Alternatively: 6-Phospho-D-gluconate + NAD+ <=> D-Ribulose 5-phosphate + CO2 + NADH + H+ (R10221, EC 1.1.1.343). Catalysed by 6-phosphogluconate dehydrogenase: gnd, gndA.
4. D-Ribulose 5-phosphate <=> D-Xylulose 5-phosphate (R01529, EC 5.1.3.1). Catalysed by ribulose-phosphate 3-epimerase: rpe (FGD68_11300).
5. From the product of step 3: D-Ribulose 5-phosphate <=> D-Ribose 5-phosphate. D-Ribose 5-phosphate <=> D-Ribulose 5-phosphate (R01056, EC 5.3.1.6). Catalysed by ribose 5-phosphate isomerase B: FGD68_05975, FGD68_09680.
6. D-Ribose 5-phosphate + D-Xylulose 5-phosphate <=> Sedoheptulose 7-phosphate + D-Glyceraldehyde 3-phosphate. Sedoheptulose 7-phosphate + D-Glyceraldehyde 3-phosphate <=> D-Ribose 5-phosphate + D-Xylulose 5-phosphate (R01641, EC 2.2.1.1). Catalysed by transketolase: tkt (FGD68_11100).
7. Sedoheptulose 7-phosphate + D-Glyceraldehyde 3-phosphate <=> D-Erythrose 4-phosphate + D-Fructose 6-phosphate (R08575, EC 2.2.1.2). Catalysed by transaldolase: tal (FGD68_11105).
8. D-Erythrose 4-phosphate + D-Xylulose 5-phosphate <=> D-Fructose 6-phosphate + D-Glyceraldehyde 3-phosphate. D-Fructose 6-phosphate + D-Glyceraldehyde 3-phosphate <=> D-Erythrose 4-phosphate + D-Xylulose 5-phosphate (R01067, EC 2.2.1.1). Catalysed by transketolase: tkt.
9. D-Fructose 6-phosphate <=> alpha-D-Glucose 6-phosphate. alpha-D-Glucose 6-phosphate <=> D-Fructose 6-phosphate (R13199, EC 5.3.1.9). Catalysed by glucose-6-phosphate isomerase: FGD68_11110.
10. alpha-D-Glucose 6-phosphate <=> beta-D-Glucose 6-phosphate (R02739, EC 5.3.1.9). Catalysed by glucose-6-phosphate isomerase: FGD68_11110.

[Methylcitrate cycle (module M00982, complete in this genome)]
1. Oxaloacetate + Propanoyl-CoA <=> 2-Methylcitrate. 2-Methylcitrate + CoA <=> Propanoyl-CoA + Oxaloacetate + H2O (R00931, EC 2.3.3.5). Catalysed by 2-methylcitrate synthase: FGD68_14165.
2. 2-Methylcitrate <=> 2-Methyl-trans-aconitate. Reaction R11263.
3. 2-Methyl-trans-aconitate <=> (Z)-But-2-ene-1,2,3-tricarboxylate. Reaction R11264.
  Alternative to steps 2-3: 2-Methylcitrate <=> (Z)-But-2-ene-1,2,3-tricarboxylate. 2-Methylcitrate <=> (Z)-But-2-ene-1,2,3-tricarboxylate + H2O (R04424, EC 4.2.1.79). Catalysed by 2-methylcitrate dehydratase: FGD68_14220.
4. (Z)-But-2-ene-1,2,3-tricarboxylate <=> (2S,3R)-3-Hydroxybutane-1,2,3-tricarboxylate. (2S,3R)-3-Hydroxybutane-1,2,3-tricarboxylate <=> (Z)-But-2-ene-1,2,3-tricarboxylate + H2O (R04425, EC 4.2.1.99). Catalysed by aconitate hydratase A / 2-methylisocitrate dehydratase: acnA (FGD68_10725).
5. (2S,3R)-3-Hydroxybutane-1,2,3-tricarboxylate <=> Succinate. (2S,3R)-3-Hydroxybutane-1,2,3-tricarboxylate <=> Pyruvate + Succinate (R00409, EC 4.1.3.30). Catalysed by methylisocitrate lyase: prpB (FGD68_14215).
6. Succinate <=> Fumarate. Quinone + Succinate <=> Hydroquinone + Fumarate (R02164, EC 1.3.5.1). Catalysed by succinate dehydrogenase flavoprotein subunit: sdhA (FGD68_06920); succinate dehydrogenase iron-sulfur subunit: FGD68_06915; succinate dehydrogenase cytochrome b subunit: sdhC (FGD68_06930).
7. Fumarate <=> (S)-Malate. (S)-Malate <=> Fumarate + H2O (R01082, EC 4.2.1.2). Catalysed by fumarate hydratase, class II: FGD68_13580.
8. (S)-Malate <=> Oxaloacetate. (S)-Malate + Quinone <=> Oxaloacetate + Hydroquinone (R00361, EC 1.1.5.4). Catalysed by malate dehydrogenase (quinone): FGD68_06600.

[Formaldehyde assimilation, ribulose monophosphate pathway (module M00345, complete in this genome)]
1. D-Ribulose 5-phosphate + Formaldehyde <=> D-arabino-Hex-3-ulose 6-phosphate (R05338, EC 4.1.2.43). Catalysed by 3-hexulose-6-phosphate synthase: hxlA (FGD68_07725).
2. D-arabino-Hex-3-ulose 6-phosphate <=> D-Fructose 6-phosphate (R05339, EC 5.3.1.27). Catalysed by 6-phospho-3-hexuloisomerase: hxlB (FGD68_07730).
3. D-Fructose 6-phosphate <=> D-Fructose 1,6-bisphosphate. ATP + D-Fructose 6-phosphate <=> ADP + D-Fructose 1,6-bisphosphate (R00756, EC 2.7.1.11). Catalysed by ATP-dependent phosphofructokinase / diphosphate-dependent phosphofructokinase: FGD68_05110.
4. D-Fructose 1,6-bisphosphate <=> D-Glyceraldehyde 3-phosphate. D-Fructose 1,6-bisphosphate <=> Glycerone phosphate + D-Glyceraldehyde 3-phosphate (R01068, EC 4.1.2.13). Catalysed by fructose-bisphosphate aldolase, class II: fbaA (FGD68_13545).

[Phosphate acetyltransferase-acetate kinase pathway, acetyl-CoA => acetate (module M00579, complete in this genome)]
1. Acetyl-CoA <=> Acetyl phosphate. Acetyl-CoA + Orthophosphate <=> CoA + Acetyl phosphate (R00230, EC 2.3.1.8). Catalysed by phosphate acetyltransferase: pta (FGD68_06555).
2. Acetyl phosphate <=> Acetate. ATP + Acetate <=> ADP + Acetyl phosphate (R00315, EC 2.7.2.1). Catalysed by acetate kinase: FGD68_06560.

[Reductive pentose phosphate cycle (Calvin cycle) (module M00165, partly present)]
1. CO2 + D-Ribulose 1,5-bisphosphate <=> 3-Phospho-D-glycerate. Reaction R00024.
2. 3-Phospho-D-glycerate <=> 3-Phospho-D-glyceroyl phosphate. ATP + 3-Phospho-D-glycerate <=> ADP + 3-Phospho-D-glyceroyl phosphate (R01512, EC 2.7.2.3). Catalysed by phosphoglycerate kinase: FGD68_11145.
3. 3-Phospho-D-glyceroyl phosphate <=> D-Glyceraldehyde 3-phosphate. D-Glyceraldehyde 3-phosphate + Orthophosphate + NAD+ <=> 3-Phospho-D-glyceroyl phosphate + NADH + H+ (R01061, EC 1.2.1.12). Catalysed by glyceraldehyde 3-phosphate dehydrogenase (phosphorylating): gap (FGD68_11150).
4. D-Glyceraldehyde 3-phosphate <=> Glycerone phosphate (R01015, EC 5.3.1.1). Catalysed by triosephosphate isomerase (TIM): FGD68_05970, tpiA (FGD68_11140).
5. D-Glyceraldehyde 3-phosphate + Glycerone phosphate <=> D-Fructose 1,6-bisphosphate. Reaction R01068 (fbaA), as in step 4 of module M00345.
6. D-Fructose 1,6-bisphosphate <=> D-Fructose 6-phosphate. D-Fructose 1,6-bisphosphate + H2O <=> D-Fructose 6-phosphate + Orthophosphate (R00762, EC 3.1.3.11). Catalysed by fructose-1,6-bisphosphatase II: glpX (FGD68_00845).
7. D-Fructose 6-phosphate + D-Glyceraldehyde 3-phosphate <=> D-Erythrose 4-phosphate + D-Xylulose 5-phosphate. Reaction R01067 (tkt), as in step 8 of module M00004.
8. D-Erythrose 4-phosphate + Glycerone phosphate <=> Sedoheptulose 1,7-bisphosphate. Sedoheptulose 1,7-bisphosphate <=> Glycerone phosphate + D-Erythrose 4-phosphate (R01829, EC 4.1.2.13). Catalysed by fructose-bisphosphate aldolase, class II: fbaA.
9. From the product of step 7: D-Erythrose 4-phosphate + D-Fructose 6-phosphate <=> Sedoheptulose 7-phosphate + D-Glyceraldehyde 3-phosphate. Reaction R08575 (tal), as in step 7 of module M00004.
10. From the product of step 8: Sedoheptulose 1,7-bisphosphate <=> Sedoheptulose 7-phosphate. Reaction R01845.
11. Sedoheptulose 7-phosphate + D-Glyceraldehyde 3-phosphate <=> D-Ribose 5-phosphate + D-Xylulose 5-phosphate. Reaction R01641 (tkt), as in step 6 of module M00004.
12. D-Ribose 5-phosphate <=> D-Ribulose 5-phosphate. Reaction R01056 (FGD68_05975, FGD68_09680), as in step 5 of module M00004.
13. From the product of step 11: D-Xylulose 5-phosphate <=> D-Ribulose 5-phosphate. Reaction R01529 (rpe), as in step 4 of module M00004.
14. D-Ribulose 5-phosphate <=> D-Ribulose 1,5-bisphosphate. Reaction R01523.

[Reductive citrate cycle (Arnon-Buchanan cycle) (module M00173, partly present)]
1. Acetyl-CoA <=> Pyruvate. Reaction R01196 or R10866.
2. Pyruvate <=> Phosphoenolpyruvate. Reaction R00199 or R00206.
3. Phosphoenolpyruvate <=> Oxaloacetate. Orthophosphate + Oxaloacetate <=> H2O + Phosphoenolpyruvate + CO2 (R00345, EC 4.1.1.31). Catalysed by phosphoenolpyruvate carboxylase: FGD68_03885.
  Alternative to steps 2-3: Pyruvate <=> Oxaloacetate. ATP + Pyruvate + HCO3- <=> ADP + Orthophosphate + Oxaloacetate (R00344, EC 6.4.1.1). Catalysed by pyruvate carboxylase: FGD68_11870.
4. Oxaloacetate <=> (S)-Malate. Reaction R00342.
5. (S)-Malate <=> Fumarate. Reaction R01082 (FGD68_13580), as in step 7 of module M00982.
6. Fumarate <=> Succinate. Reaction R02164 (sdhA, FGD68_06915, sdhC), as in step 6 of module M00982.
7. Succinate <=> Succinyl-CoA. ATP + Succinate + CoA <=> ADP + Orthophosphate + Succinyl-CoA (R00405, EC 6.2.1.5). Catalysed by succinyl-CoA synthetase alpha subunit: sucD (FGD68_15050); succinyl-CoA synthetase beta subunit: sucC (FGD68_15055).
8. Succinyl-CoA <=> 2-Oxoglutarate. Reaction R01197.
9. 2-Oxoglutarate <=> Isocitrate. Isocitrate + NADP+ <=> 2-Oxoglutarate + CO2 + NADPH + H+ (R00267, EC 1.1.1.42). Catalysed by isocitrate dehydrogenase: FGD68_14985.
10. Isocitrate <=> cis-Aconitate. Isocitrate <=> cis-Aconitate + H2O (R01900, EC 4.2.1.3). Catalysed by aconitate hydratase A / 2-methylisocitrate dehydratase: acnA.
11. cis-Aconitate <=> Citrate. Citrate <=> cis-Aconitate + H2O (R01325, EC 4.2.1.3). Catalysed by aconitate hydratase A / 2-methylisocitrate dehydratase: acnA.
12. Citrate <=> (3S)-Citryl-CoA. Reaction R01322.
13. (3S)-Citryl-CoA <=> Oxaloacetate + Acetyl-CoA. Reaction R00354.

[Ectoine biosynthesis, aspartate => ectoine (module M00033, partly present)]
1. L-Aspartate <=> 4-Phospho-L-aspartate. ATP + L-Aspartate <=> ADP + 4-Phospho-L-aspartate (R00480, EC 2.7.2.4). Catalysed by aspartate kinase: FGD68_06590.
2. 4-Phospho-L-aspartate <=> L-Aspartate 4-semialdehyde. L-Aspartate 4-semialdehyde + Orthophosphate + NADP+ <=> 4-Phospho-L-aspartate + NADPH + H+ (R02291, EC 1.2.1.11). Catalysed by aspartate-semialdehyde dehydrogenase: FGD68_06595.
3. L-Aspartate 4-semialdehyde <=> L-2,4-Diaminobutanoate. L-Glutamate + L-Aspartate 4-semialdehyde <=> 2-Oxoglutarate + L-2,4-Diaminobutanoate (R06977, EC 2.6.1.76). Catalysed by diaminobutyrate-2-oxoglutarate transaminase: ectB (FGD68_01595).
4. L-2,4-Diaminobutanoate <=> N(gamma)-Acetyldiaminobutyrate. Reaction R06978.
5. N(gamma)-Acetyldiaminobutyrate <=> Ectoine. Reaction R06979.

[Further reactions]
  Acetyl-CoA <=> Malonyl-CoA. ATP + Acetyl-CoA + HCO3- <=> ADP + Orthophosphate + Malonyl-CoA (R00742, EC 6.4.1.2). Catalysed by acetyl-CoA/propionyl-CoA/long-chain acyl-CoA carboxylase, biotin carboxylase, biotin carboxyl carrier protein: FGD68_07025.
  Propanoyl-CoA <=> (S)-Methylmalonyl-CoA. ATP + Propanoyl-CoA + HCO3- <=> ADP + Orthophosphate + (S)-Methylmalonyl-CoA (R01859, EC 6.4.1.3). Catalysed by acetyl-CoA/propionyl-CoA/long-chain acyl-CoA carboxylase, biotin carboxylase, biotin carboxyl carrier protein: FGD68_07025; propionyl-CoA/long-chain acyl-CoA carboxylase carboxyl transferase subunit: FGD68_07065.
  Acetoacetyl-CoA <=> Acetyl-CoA. 2 Acetyl-CoA <=> CoA + Acetoacetyl-CoA (R00238, EC 2.3.1.16). Catalysed by acetyl-CoA acyltransferase: FGD68_10740.
  Catechol <=> 2-Hydroxymuconate semialdehyde. Catechol + Oxygen <=> 2-Hydroxymuconate semialdehyde (R00816, EC 1.13.11.2). Catalysed by catechol 2,3-dioxygenase: FGD68_10960.
  4-Methylcatechol <=> 2-Hydroxy-5-methyl-cis,cis-muconic semialdehyde. 4-Methylcatechol + Oxygen <=> 2-Hydroxy-5-methyl-cis,cis-muconic semialdehyde (R05295, EC 1.13.11.2). Catalysed by catechol 2,3-dioxygenase: FGD68_10960.
  Oxaloacetate + Acetyl-CoA <=> Citrate. Citrate + CoA <=> Acetyl-CoA + H2O + Oxaloacetate (R00351, EC 2.3.3.1, 2.3.3.5). Catalysed by citrate synthase: FGD68_13325; 2-methylcitrate synthase: FGD68_14165.
  Isocitrate <=> Oxalosuccinate. Isocitrate + NADP+ <=> Oxalosuccinate + NADPH + H+ (R01899, EC 1.1.1.42). Catalysed by isocitrate dehydrogenase: FGD68_14985.
  Oxalosuccinate <=> 2-Oxoglutarate. Oxalosuccinate <=> 2-Oxoglutarate + CO2 (R00268, EC 1.1.1.42). Catalysed by isocitrate dehydrogenase: FGD68_14985.
  2-Oxoglutarate <=> L-Glutamate. L-Glutamate + NADP+ + H2O <=> 2-Oxoglutarate + Ammonia + NADPH + H+ (R00248, EC 1.4.1.13). Catalysed by glutamate synthase (NADPH) large chain: gltB (FGD68_11235); glutamate synthase (NADPH) small chain: FGD68_11230.
  5-Aminopentanoate <=> 5-Oxopentanoate. 5-Aminopentanoate + 2-Oxoglutarate <=> 5-Oxopentanoate + L-Glutamate (R02274, EC 2.6.1.48). Catalysed by 4-aminobutyrate aminotransferase / (S)-3-amino-2-methylpropionate transaminase / 5-aminovalerate transaminase: gabT (FGD68_13285).
  5-Oxopentanoate <=> Glutarate. 5-Oxopentanoate + NAD+ + H2O <=> Glutarate + NADH + H+ (R02401, EC 1.2.1.20). Catalysed by succinate-semialdehyde dehydrogenase / glutarate-semialdehyde dehydrogenase: FGD68_02770, FGD68_06755.
  Glutaryl-CoA <=> Crotonoyl-CoA. Glutaryl-CoA + Electron-transferring flavoprotein <=> Crotonoyl-CoA + Reduced electron-transferring flavoprotein + CO2 (R02488, EC 1.3.8.6). Catalysed by glutaryl-CoA dehydrogenase: FGD68_07210.
  Glycine <=> L-Serine. 5,10-Methylenetetrahydrofolate + Glycine + H2O <=> Tetrahydrofolate + L-Serine (R00945, EC 2.1.2.1). Catalysed by glycine hydroxymethyltransferase: FGD68_14920.
  D-Glycerate <=> 2-Phospho-D-glycerate. D-Glycerate + ATP <=> 2-Phospho-D-glycerate + ADP (R08572, EC 2.7.1.165). Catalysed by glycerate 2-kinase: FGD68_02065.
  2-Phospho-D-glycerate <=> Phosphoenolpyruvate. 2-Phospho-D-glycerate <=> Phosphoenolpyruvate + H2O (R00658, EC 4.2.1.11). Catalysed by enolase 1/2/3: eno (FGD68_13735).
  trans-Cinnamate <=> cis-3-(3-Carboxyethenyl)-3,5-cyclohexadiene-1,2-diol. trans-Cinnamate + Oxygen + NADH + H+ <=> cis-3-(3-Carboxyethenyl)-3,5-cyclohexadiene-1,2-diol + NAD+ (R06783, EC 1.14.12.19). Catalysed by 3-phenylpropionate/trans-cinnamate dioxygenase ferredoxin component: FGD68_11075.
  (3S)-3-Hydroxyadipyl-CoA <=> 3-Oxoadipyl-CoA. (3S)-3-Hydroxyadipyl-CoA + NAD+ <=> 3-Oxoadipyl-CoA + NADH + H+ (R06941, EC 1.1.1.157). Catalysed by 3-hydroxybutyryl-CoA dehydrogenase: FGD68_02900, FGD68_05940.
  3-Oxoadipyl-CoA <=> Succinyl-CoA. Succinyl-CoA + Acetyl-CoA <=> CoA + 3-Oxoadipyl-CoA (R00829, EC 2.3.1.16). Catalysed by acetyl-CoA acyltransferase: FGD68_10740.
  Acetate <=> Acetyl-CoA. ATP + Acetate + CoA <=> AMP + Diphosphate + Acetyl-CoA (R00235, EC 6.2.1.1). Catalysed by acetyl-CoA synthetase: acs (FGD68_06690), acs (FGD68_11380), FGD68_12130.
  10-Formyltetrahydrofolate <=> 5,10-Methenyltetrahydrofolate. 5,10-Methenyltetrahydrofolate + H2O <=> 10-Formyltetrahydrofolate + H+ (R01655, EC 3.5.4.9). Catalysed by methylenetetrahydrofolate dehydrogenase (NADP+) / methenyltetrahydrofolate cyclohydrolase: FGD68_14915.
  5,10-Methenyltetrahydrofolate <=> 5,10-Methylenetetrahydrofolate. 5,10-Methylenetetrahydrofolate + NADP+ <=> 5,10-Methenyltetrahydrofolate + NADPH (R01220, EC 1.5.1.5). Catalysed by methylenetetrahydrofolate dehydrogenase (NADP+) / methenyltetrahydrofolate cyclohydrolase: FGD68_14915.
  Ascorbate <=> L-Ascorbate 6-phosphate. Protein N(pi)-phospho-L-histidine + Ascorbate <=> Protein histidine + L-Ascorbate 6-phosphate (R07671, EC 2.7.1.194). Catalysed by ascorbate PTS system EIIA or EIIAB component: FGD68_06990; ascorbate PTS system EIIB component: FGD68_06995.
  L-Ribulose 5-phosphate <=> D-Xylulose 5-phosphate (R05850, EC 5.1.3.4). Catalysed by L-ribulose-5-phosphate 4-epimerase: FGD68_06450.
  3-Oxopropanoate <=> Acetyl-CoA. 3-Oxopropanoate + CoA + NAD+ <=> Acetyl-CoA + CO2 + NADH + H+ (R00705, EC 1.2.1.18, 1.2.1.27). Catalysed by malonate-semialdehyde dehydrogenase (acetylating) / methylmalonate-semialdehyde dehydrogenase: FGD68_05920.
  3-Oxopropanoate <=> Acetyl-CoA. 3-Oxopropanoate + CoA + NADP+ <=> Acetyl-CoA + CO2 + NADPH + H+ (R00706, EC 1.2.1.18). Catalysed by malonate-semialdehyde dehydrogenase (acetylating) / methylmalonate-semialdehyde dehydrogenase: FGD68_05920.
  Nitrite <=> Ammonia. Ammonia + 3 NAD+ + 2 H2O <=> Nitrite + 3 NADH + 3 H+ (R00787, EC 1.7.1.15). Catalysed by nitrite reductase (NADH) large subunit: nirB (FGD68_08265).
  Glycolate <=> Glyoxylate. Glycolate + Oxygen <=> Glyoxylate + Hydrogen peroxide (R00475, EC 1.1.3.15). Catalysed by glycolate dehydrogenase FAD-linked subunit: FGD68_12805.
  Glycolate <=> Glyoxylate. Glycolate + Acceptor <=> Glyoxylate + Reduced acceptor (R00476, EC 1.1.99.14). Catalysed by glycolate dehydrogenase FAD-linked subunit: FGD68_12805.
  Pyruvate <=> Phosphoenolpyruvate. ATP + Pyruvate <=> ADP + Phosphoenolpyruvate (R00200, EC 2.7.1.40). Catalysed by pyruvate kinase: pyk (FGD68_11225).
  Pyruvate <=> Acetyl-CoA. Pyruvate + CoA + NAD+ <=> Acetyl-CoA + CO2 + NADH + H+ (R00209, EC 1.2.1.104). Catalysed by pyruvate dehydrogenase E1 component: aceE (FGD68_10525); dihydrolipoyl dehydrogenase: lpdA (FGD68_10640); pyruvate dehydrogenase E2 component (dihydrolipoyllysine-residue acetyltransferase): sucB (FGD68_10635).
  Succinate semialdehyde <=> Succinate. Succinate semialdehyde + NAD+ + H2O <=> Succinate + NADH + H+ (R00713, EC 1.2.1.16). Catalysed by succinate-semialdehyde dehydrogenase / glutarate-semialdehyde dehydrogenase: FGD68_02770, FGD68_06755.
  Succinate semialdehyde <=> Succinate. Succinate semialdehyde + NADP+ + H2O <=> Succinate + NADPH + H+ (R00714, EC 1.2.1.16, 1.2.1.79). Catalysed by succinate-semialdehyde dehydrogenase / glutarate-semialdehyde dehydrogenase: FGD68_02770, FGD68_06755.
  (S)-3-Hydroxybutanoyl-CoA <=> Acetoacetyl-CoA. (S)-3-Hydroxybutanoyl-CoA + NADP+ <=> Acetoacetyl-CoA + NADPH + H+ (R01976, EC 1.1.1.157). Catalysed by 3-hydroxybutyryl-CoA dehydrogenase: FGD68_02900, FGD68_05940.
  Oxaloacetate <=> Phosphoenolpyruvate. GTP + Oxaloacetate <=> GDP + Phosphoenolpyruvate + CO2 (R00431, EC 4.1.1.32). Catalysed by phosphoenolpyruvate carboxykinase (GTP): FGD68_09760.
  Oxaloacetate <=> Phosphoenolpyruvate. ITP + Oxaloacetate <=> IDP + Phosphoenolpyruvate + CO2 (R00726, EC 4.1.1.32). Catalysed by phosphoenolpyruvate carboxykinase (GTP): FGD68_09760.
  Adipate semialdehyde <=> Adipate. Adipate semialdehyde + NADP+ + H2O <=> Adipate + NADPH + H+ (R05099, EC 1.2.1.4). Catalysed by NADP-dependent aldehyde dehydrogenase: FGD68_06105.
  L-Glutamate <=> L-Glutamine. 2 L-Glutamate + NADP+ <=> L-Glutamine + 2-Oxoglutarate + NADPH + H+ (R00114, EC 1.4.1.13). Catalysed by glutamate synthase (NADPH) large chain: gltB; glutamate synthase (NADPH) small chain: FGD68_11230.
  2-Oxoglutarate <=> Succinyl-CoA. 2-Oxoglutarate + CoA + NAD+ <=> Succinyl-CoA + CO2 + NADH + H+ (R08549, EC 1.2.1.105). Catalysed by dihydrolipoyl dehydrogenase: lpdA; multifunctional 2-oxoglutarate metabolism enzyme: FGD68_08985.
  4-Aminobutanoate <=> Succinate semialdehyde. 4-Aminobutanoate + 2-Oxoglutarate <=> Succinate semialdehyde + L-Glutamate (R01648, EC 2.6.1.19). Catalysed by 4-aminobutyrate aminotransferase / (S)-3-amino-2-methylpropionate transaminase / 5-aminovalerate transaminase: gabT.
  L-Glutamate <=> L-Glutamyl-tRNA(Glu). tRNA(Glu) + L-Glutamate + ATP <=> L-Glutamyl-tRNA(Glu) + Diphosphate + AMP (R05578, EC 6.1.1.17). Catalysed by glutamyl-tRNA synthetase: gltX (FGD68_07640).
  L-Glutamyl-tRNA(Glu) <=> (S)-4-Amino-5-oxopentanoate. L-Glutamyl-tRNA(Glu) + NADPH + H+ <=> (S)-4-Amino-5-oxopentanoate + tRNA(Glu) + NADP+ (R04109, EC 1.2.1.70). Catalysed by glutamyl-tRNA reductase: FGD68_05020.
  (S)-4-Amino-5-oxopentanoate <=> 5-Aminolevulinate. 5-Aminolevulinate <=> (S)-4-Amino-5-oxopentanoate (R02272, EC 5.4.3.8). Catalysed by glutamate-1-semialdehyde 2,1-aminomutase: FGD68_05085.
  5-Aminolevulinate <=> Porphobilinogen. 2 5-Aminolevulinate <=> Porphobilinogen + 2 H2O (R00036, EC 4.2.1.24). Catalysed by porphobilinogen synthase: hemB (FGD68_05080).
  Porphobilinogen <=> Hydroxymethylbilane. 4 Porphobilinogen + H2O <=> Hydroxymethylbilane + 4 Ammonia (R00084, EC 2.5.1.61). Catalysed by hydroxymethylbilane synthase: hemC (FGD68_05070).
  Hydroxymethylbilane <=> Uroporphyrinogen III. Hydroxymethylbilane <=> Uroporphyrinogen III + H2O (R03165, EC 4.2.1.75). Catalysed by uroporphyrinogen-III synthase: FGD68_05075, FGD68_08255.
